iJL208 with inactive CHTNDAe (jclachance/iJL208): tRNA Charging
Organism: an organism or community that the file does not name
22 reactions and 26 genes.

1. Alanyl-tRNA synthetase (ALATRS), EC 6.1.1.7
   L-Alanine + ATP + tRNA(Ala) → L-Alanyl-tRNA(Ala) + AMP + Diphosphate  (cytosol)
   Genes: alaS

2. Arginyl-tRNA synthetase (ARGTRS), EC 6.1.1.19
   L-Arginine + ATP + tRNA(Arg) → AMP + L-Arginyl-tRNA(Arg) + Diphosphate  (cytosol)
   Genes: argS

3. aspartyl-tRNA(Asn) amidotransferase (ASNTRAT), EC 6.3.5.6
   L-Aspartyl-tRNA(Asn) + ATP + L-Glutamine + H2O → ADP + L-Asparaginyl-tRNA(Asn) + L-Glutamate + H+ + Phosphate  (cytosol)
   Genes: Mfl161 and gatA Closed in the default model.

4. Glutamyl-tRNA synthetase (GLUTRS), EC 6.1.1, 6.1.1.17, 6.1.1.24
   ATP + L-Glutamate + tRNA (Glu) → AMP + L-Glutamyl-tRNA(Glu) + Diphosphate  (cytosol)
   Genes: gltX

5. Asparaginyl-tRNA synthetase (ASNTRS), EC 6.1.1.22
   L-Asparagine + ATP + tRNA(Asn) → AMP + L-Asparaginyl-tRNA(Asn) + Diphosphate  (cytosol)
   Genes: Mfl480

6. Aspartyl-tRNA synthetase (ASPTRS), EC 6.1.1.12, 6.1.1.23
   L-Aspartate + ATP + tRNA(Asp) → AMP + L-Aspartyl-tRNA(Asp) + Diphosphate  (cytosol)
   Genes: aspS

7. Cysteinyl-tRNA synthetase (CYSTRS), EC 6.1.1.15, 6.1.1.16
   ATP + L-Cysteine + tRNA(Cys) → AMP + L-Cysteinyl-tRNA(Cys) + Diphosphate  (cytosol)
   Genes: cysS

8. glutamyl-tRNA(Gln) amidotransferase (GLNTRAT), EC 6.3.5.7
   ATP + L-Glutamine + L-Glutamyl-tRNA(Gln) + H2O → ADP + L-Glutaminyl-tRNA(Gln) + L-Glutamate + H+ + Phosphate  (cytosol)
   Genes: Mfl161 and gatA and gatB

9. Glycyl-tRNA synthetase (GLYTRS), EC 6.1.1.14
   ATP + Glycine + tRNA(Gly) → AMP + Glycyl-tRNA(Gly) + Diphosphate  (cytosol)
   Genes: Mfl268

10. Histidyl-tRNA synthetase (HISTRS), EC 6.1.1.21
   ATP + L-Histidine + tRNA(His) → AMP + L-Histidyl-tRNA(His) + Diphosphate  (cytosol)
   Genes: hisS

11. Isoleucyl-tRNA synthetase (ILETRS), EC 6.1.1.5
   ATP + L-Isoleucine + tRNA(Ile) → AMP + L-Isoleucyl-tRNA(Ile) + Diphosphate  (cytosol)
   Genes: ileS

12. Leucyl-tRNA synthetase (LEUTRS), EC 6.1.1.4
   ATP + L-Leucine + tRNA(Leu) → AMP + L-Leucyl-tRNA(Leu) + Diphosphate  (cytosol)
   Genes: leuS

13. Lysyl-tRNA synthetase (LYSTRS), EC 6.1.1.6
   ATP + L-Lysine + tRNA(Lys) → AMP + L-Lysine-tRNA (Lys) + Diphosphate  (cytosol)
   Genes: Mfl673 or lysS

14. Methionyl-tRNA synthetase (METTRS), EC 6.1.1.10
   ATP + L-Methionine + tRNA(Met) → AMP + L-Methionyl-tRNA (Met) + Diphosphate  (cytosol)
   Genes: Mfl036

15. Methionyl-tRNA formyltransferase (FMETTRS), EC 2.1.2.9
   10-Formyltetrahydrofolate + L-Methionyl-tRNA (Met) → N-Formylmethionyl-tRNA + H+ + 5,6,7,8-Tetrahydrofolate  (cytosol)
   Genes: fmt

16. Phenylalanyl-tRNA synthetase (PHETRS), EC 6.1.1.20
   ATP + L-Phenylalanine + tRNA(Phe) → AMP + L-Phenylalanyl-tRNA(Phe) + Diphosphate  (cytosol)
   Genes: (pheT and Mfl589) and pheS

17. Prolyl-tRNA synthetase (PROTRS), EC 6.1.1.15
   ATP + L-Proline + tRNA(Pro) → AMP + Diphosphate + L-Prolyl-tRNA(Pro)  (cytosol)
   Genes: proS

18. Seryl-tRNA synthetase (SERTRS), EC 6.1.1.11
   ATP + L-Serine + tRNA(Ser) → AMP + Diphosphate + L-Seryl-tRNA(Ser)  (cytosol)
   Genes: serS

19. Threonyl-tRNA synthetase (THRTRS), EC 6.1.1.3
   ATP + L-Threonine + tRNA(Thr) → AMP + Diphosphate + L-Threonyl-tRNA(Thr)  (cytosol)
   Genes: Mfl177

20. Tryptophanyl-tRNA synthetase (TRPTRS), EC 6.1.1.2
   ATP + tRNA(Trp) + L-Tryptophan → AMP + Diphosphate + L-Tryptophanyl-tRNA(Trp)  (cytosol)
   Genes: trpS

21. tyrosyl-tRNA synthetase (TYRTRS), EC 6.1.1.1
   ATP + tRNA(Tyr) + L-Tyrosine → AMP + Diphosphate + L-Tyrosyl-tRNA(Tyr)  (cytosol)
   Genes: tyrS

22. Valyl-tRNA synthetase (VALTRS), EC 6.1.1.9
   ATP + tRNA(Val) + L-Valine → AMP + Diphosphate + L-Valyl-tRNA(Val)  (cytosol)
   Genes: valS